A KEGG organism pathway
Organism: Pseudomonas sp. HN11 (Prokaryotes > Bacteria > other Gammaproteobacteria > Pseudomonas)
Genes are placed on KEGG's reference pathway by orthology. The organism may not use every step.
Only part of this genome's gene assignments is listed here.

## Reactions
- Hydrogen selenide => Selenophosphoric acid. ATP + Hydrogen selenide + H2O <=> AMP + Selenophosphoric acid + Orthophosphate (R03595, EC 2.7.9.3). Catalysed by selenide, water dikinase: selD (LVW35_09930).
- Selenate => Adenylyl selenate. ATP + Selenate <=> Diphosphate + Adenylyl selenate (R04929, EC 2.7.7.4). Catalysed by bifunctional enzyme CysN/CysC: cysN (LVW35_03725); sulfate adenylyltransferase subunit 2: cysD (LVW35_03720).

Name of this pathway: Selenocompound metabolism - Pseudomonas sp. HN11
KEGG pathway pshn00450
Class: Metabolism > Metabolism of other amino acids
